One subsystem of 1522.0 (lanl/friendlyNets), a genome-scale metabolic model of [Clostridium] innocuum: 11 reactions and 7 genes.
The model file names no subsystems; reactions are grouped by the subsystem or pathway that their identifiers have in BiGG, VMH, KEGG or MetaCyc, so a group may be only a fragment of its pathway.

1. 1-Deoxy-D-xylulose-5-phosphate isomeroreductase, EC 1.1.1.267
   2-C-methyl-D-erythritol4-phosphate + NADP <=> 1-deoxy-D-xylulose5-phosphate + NADPH + H+  (cytosol)
   Genes: QQR26542.1

2. CTP: 2-C-Methyl-D-erythritol 4-phosphate cytidylyltransferase, EC 2.7.7.60
   CTP + 2-C-methyl-D-erythritol4-phosphate => PPi + 4--cytidine5-diphospho-2-C-methyl-D-erythritol  (cytosol)
   Genes: QQR27872.1

3. ATP:4-(Cytidine 5'-diphospho)-2-C-methyl-D-erythritol 2-phosphotransferase, EC 2.7.1.148
   4--cytidine5-diphospho-2-C-methyl-D-erythritol + ATP => ADP + H+ + 2-phospho-4--cytidine5-diphospho-2-C-methyl-D-erythritol  (cytosol)
   Genes: QQR28247.1

4. 2-Phospho-4-(cytidine 5'-diphospho)-2-C-methyl-D-erythritol CMP-lyase (cyclizing), EC 4.6.1.12
   2-phospho-4--cytidine5-diphospho-2-C-methyl-D-erythritol <=> 2-C-methyl-D-erythritol2-4-cyclodiphosphate + CMP  (cytosol)
   Genes: QQR24587.1

5. (E)-4-hydroxy-3-methylbut-2-en-1-yl-diphosphate:oxidized ferredoxinoxidoreductase (hydrating), EC 1.17.7.1
   2 H+ + 2-C-methyl-D-erythritol2-4-cyclodiphosphate + 2 Reducedferredoxin => H2O + 1-Hydroxy-2-methyl-2-butenyl 4-diphosphate + 2 Oxidizedferredoxin  (cytosol)

6. 1-hydroxy-2-methyl-2-(E)-butenyl 4-diphosphate reductase (dmpp), EC 1.17.1.2
   1-Hydroxy-2-methyl-2-butenyl 4-diphosphate + NADH + H+ => DMAPP + H2O + NAD  (cytosol)
   Genes: QQR26403.1

7. Dimethylallyl-diphosphate:isopentenyl-diphosphate, EC 2.5.1.1
   Isopentenyldiphosphate + DMAPP => PPi + H+ + Geranyldiphosphate  (cytosol)

8. Geranyl-diphosphate:isopentenyl-diphosphate geranyltrans-transferase, EC 2.5.1.10
   Geranyldiphosphate + Isopentenyldiphosphate => PPi + H+ + Farnesyldiphosphate  (cytosol)
   Genes: QQR26453.1

9. (2E,6E)-farnesyl-diphosphate:isopentenyl-diphosphate farnesyltranstransferase (adding 4 isopentenyl units), EC 2.5.1.30
   4 Isopentenyldiphosphate + Farnesyldiphosphate => 4 PPi + 4 H+ + all-trans-Heptaprenyl diphosphate  (cytosol)
   Genes: QQR26715.1

10. isopentenyl-diphosphate:NAD(P)+ oxidoreductase, EC 1.17.1.2
   NADPH + H+ + 1-Hydroxy-2-methyl-2-butenyl 4-diphosphate => H2O + NADP + Isopentenyldiphosphate  (cytosol)
   Genes: QQR26403.1

11. (2E,6E)-farnesyl-diphosphate:isopentenyl-diphosphate cistransferase (adding 8 isopentenyl units), EC 2.5.1.31
   7 Isopentenyldiphosphate + trans,trans,cis-Geranylgeranyl diphosphate => 7 PPi + 7 H+ + Bactoprenyl diphosphate  (cytosol)

Genes: QQR26542.1, QQR24587.1, QQR28247.1, QQR26403.1, QQR27872.1, QQR26453.1, QQR26715.1

Subsystem: Terpenoid backbone biosynthesis